1234380.3 (emmamglass/PATHGENN): Phenylalanine, tyrosine and tryptophan biosynthesis
Organism: Cutibacterium acnes C1
16 reactions and 17 genes.
The model file names no subsystems; reactions are grouped by the subsystem or pathway that their identifiers have in BiGG, VMH, KEGG or MetaCyc, so a group may be only a fragment of its pathway.
Identifiers like ptp:RCA23_c30470 are KEGG genes, often of other species, which seem to stand in for this genome's matching genes.

- Shikimate + NADP <-> 3-Dehydroshikimate + NADPH + H+ in the cytosol. Shikimate 5-Dehydrogenase (EC 1.1.1.25, 1.1.1.282), encoded by ptp:RCA23_c30470 or pac:PPA1181.
- 5-Dehydroquinate <-> H2O + 3-Dehydroshikimate in the cytosol. 3-DEHYDROQUINATE-DEHYDRATASE-RXN (EC 4.2.1.10), encoded by pak:HMPREF0675_4736.
- ATP + Shikimate <-> ADP + H+ + 3-phosphoshikimate in the cytosol. ATP:shikimate 3-phosphotransferase (EC 2.7.1.71), encoded by pac:PPA1183.
- Phosphoenolpyruvate + 3-phosphoshikimate -> 5-O--1-Carboxyvinyl-3-phosphoshikimate + Phosphate in the cytosol. 3-Phosphoshikimate 1-Carboxyvinyltransferase (EC 2.5.1.19), encoded by pav:TIA2EST22_06310.
- 5-O--1-Carboxyvinyl-3-phosphoshikimate -> Phosphate + Chorismate in the cytosol. Chorismate Synthase (EC 4.2.3.5), encoded by brv:CFK39_00005 or pac:PPA1182.
- L-Glutamine + Chorismate -> Pyruvate + L-Glutamate + H+ + Anthranilate in the cytosol. ANS (EC 4.1.3.27), encoded by pra:PALO_05300.
- Anthranilate + PRPP -> N-5-phosphoribosyl-anthranilate + PPi + H+ in the cytosol. ANPRT (EC 2.4.2.18), encoded by daa:AKL17_1428 or pra:PALO_07250.
- NH3 + Chorismate -> H2O + Pyruvate + H+ + Anthranilate in the cytosol. Chorismate Pyruvate-Lyase (Amino-Accepting; Anthranilate-Forming) (EC 4.1.3.27), encoded by pra:PALO_05300.
- Chorismate -> Prephenate in the cytosol. Chorismate Mutase (EC 5.4.99.5), encoded by pax:TIA2EST36_08655.
- Prephenate + NAD -> NADH + CO2 + p-hydroxyphenylpyruvate in the cytosol. Prephenate Dehydrogenase (EC 1.3.1.12), encoded by pav:TIA2EST22_06010.
- Prephenate + H+ -> H2O + CO2 + Phenylpyruvate in the cytosol. Prephenate Hydro-Lyase (Decarboxylating; Phenylpyruvate-Forming) (EC 4.2.1.51, 4.2.1.91), no gene assigned.
- H2O + Phosphoenolpyruvate + D-Erythrose4-phosphate -> DAHP + Phosphate in the cytosol. Dahpsyn-Rxn.N (EC 2.5.1.54, 4.1.2.15), encoded by pak:HMPREF0675_3795.
- DAHP -> 5-Dehydroquinate + Phosphate in the cytosol. 3-Dehydroquinate-Synthase-Rxn.D (EC 4.2.3.4), encoded by pac:PPA1184.
- 1-(2-carboxyphenylamino)-1-deoxyribulose 5-phosphate + H+ -> H2O + CO2 + Indoleglycerol phosphate in the cytosol. 1-(2-Carboxyphenylamino)-1-deoxy-D-ribulose-5-phosphate (EC 4.1.1.48), encoded by pac:PPA1130.
- Indoleglycerol phosphate <-> indol + Glyceraldehyde3-phosphate in the cytosol. (1S,2R)-1-C-(Indol-3-Yl)Glycerol 3-Phosphate D-Glyceraldehyde-3-Phosphate-Lyase (EC 4.1.2.8, 4.2.1.20), encoded by pav:TIA2EST22_05620 or pacc:PAC1_05925.
- L-Serine + indol -> L-Tryptophan + H2O in the cytosol. L-Serine hydro-lyase (adding indoleglycerol-phosphate) (EC 4.2.1.122, 4.2.1.20), encoded by pav:TIA2EST22_05620 or pacc:PAC1_05925.